# Glycerophospholipid metabolism - Klebsiella pneumoniae subsp. pneumoniae KPNIH27
KEGG pathway kpz00564
Organism: Klebsiella pneumoniae subsp. pneumoniae KPNIH27 (Prokaryotes > Bacteria > Enterobacteria > Klebsiella)
The steps and any description are KEGG's general ones. This genome's genes are matched to them by orthology.
Only part of this genome's gene assignments is listed here.
Class: Metabolism > Lipid metabolism

## Phosphatidylethanolamine (PE) biosynthesis, PA => PS => PE (module M00093, complete in this genome)
(1) Phosphatidate => CDP-diacylglycerol. CTP + Phosphatidate <=> Diphosphate + CDP-diacylglycerol (R01799, EC 2.7.7.41). Catalysed by phosphatidate cytidylyltransferase: cdsA (KPNIH27_04415).
(2) CDP-diacylglycerol => Phosphatidylserine. CDP-diacylglycerol + L-Serine <=> CMP + Phosphatidylserine (R01800, EC 2.7.8.8). Catalysed by CDP-diacylglycerol---serine O-phosphatidyltransferase: pssA (KPNIH27_19330).
(3) Phosphatidylserine => Phosphatidylethanolamine. Phosphatidylserine <=> Phosphatidylethanolamine + CO2 (R02055, EC 4.1.1.65). Catalysed by phosphatidylserine decarboxylase: psd (KPNIH27_02055).

## Further reactions
  1,2-Diacyl-sn-glycerol => Phosphatidate. ATP + 1,2-Diacyl-sn-glycerol <=> ADP + Phosphatidate (R02240, EC 2.7.1.107). Catalysed by diacylglycerol kinase (ATP): KPNIH27_01430.
  Phosphatidylcholine => 1-Acyl-sn-glycero-3-phosphocholine. Phosphatidylcholine + H2O <=> 1-Acyl-sn-glycero-3-phosphocholine + Fatty acid (R01315, EC 3.1.1.4). Catalysed by phospholipase A1/A2: KPNIH27_00885.
  Phosphatidylcholine => 2-Acyl-sn-glycero-3-phosphocholine. Phosphatidylcholine + H2O <=> 2-Acyl-sn-glycero-3-phosphocholine + Fatty acid (R01316, EC 3.1.1.32). Catalysed by phospholipase A1/A2: KPNIH27_00885.
  sn-Glycero-3-phosphocholine => sn-Glycerol 3-phosphate + Choline. sn-Glycero-3-phosphocholine + H2O <=> Choline + sn-Glycerol 3-phosphate (R01030, EC 3.1.4.46). Catalysed by glycerophosphoryl diester phosphodiesterase: glpQ (KPNIH27_17735), ugpQ (KPNIH27_23655).
  1-Acyl-sn-glycerol 3-phosphate => Phosphatidate. Phosphatidate + CoA <=> 1-Acyl-sn-glycerol 3-phosphate + Acyl-CoA (R02241, EC 2.3.1.51). Catalysed by 1-acyl-sn-glycerol-3-phosphate acyltransferase: KPNIH27_21780.
  sn-Glycerol 3-phosphate <=> Glycerone phosphate. sn-Glycerol 3-phosphate + FAD <=> Glycerone phosphate + FADH2 (R00848, EC 1.1.5.3). Catalysed by glycerol-3-phosphate dehydrogenase subunit C: glpC (KPNIH27_17755).
  sn-Glycerol 3-phosphate => 1-Acyl-sn-glycerol 3-phosphate. sn-Glycerol 3-phosphate + Acyl-CoA <=> 1-Acyl-sn-glycerol 3-phosphate + CoA (R00851, EC 2.3.1.15). Catalysed by glycerol-3-phosphate O-acyltransferase: KPNIH27_01425.
  sn-Glycerol 3-phosphate => 1-Acyl-sn-glycerol 3-phosphate. Acyl phosphate + sn-Glycerol 3-phosphate <=> 1-Acyl-sn-glycerol 3-phosphate + Orthophosphate (R12241, EC 2.3.1.275). Catalysed by acyl phosphate:glycerol-3-phosphate acyltransferase: KPNIH27_21920.
  Phosphatidylserine => 2-Acyl-sn-glycero-3-phosphoserine. Phosphatidylserine + H2O <=> 2-Acyl-sn-glycero-3-phosphoserine + Fatty acid (R04034, EC 3.1.1.32). Catalysed by phospholipase A1/A2: KPNIH27_00885.
  Ethanolamine <=> Acetaldehyde. Ethanolamine <=> Acetaldehyde + Ammonia (R00749, EC 4.3.1.7). Catalysed by ethanolamine ammonia-lyase large subunit: KPNIH27_05085; ethanolamine ammonia-lyase small subunit: KPNIH27_05080; ethanolamine utilization protein EutA: eutA (KPNIH27_18440).
  Phosphatidylethanolamine => 1-Acyl-sn-glycero-3-phosphoethanolamine. Phosphatidylethanolamine + H2O <=> 1-Acyl-sn-glycero-3-phosphoethanolamine + Fatty acid (R02053, EC 3.1.1.4). Catalysed by phospholipase A1/A2: KPNIH27_00885.
  sn-Glycero-3-phosphoethanolamine => Ethanolamine + sn-Glycerol 3-phosphate. sn-Glycero-3-phosphoethanolamine + H2O <=> Ethanolamine + sn-Glycerol 3-phosphate (R01470, EC 3.1.4.46). Catalysed by glycerophosphoryl diester phosphodiesterase: glpQ, ugpQ.
  Phosphatidylethanolamine => 2-Acyl-sn-glycero-3-phosphoethanolamine. Phosphatidylethanolamine + H2O <=> 2-Acyl-sn-glycero-3-phosphoethanolamine + Fatty acid (R02054, EC 3.1.1.32). Catalysed by phospholipase A1/A2: KPNIH27_00885.
  2-Acyl-sn-glycero-3-phosphoethanolamine => Phosphatidylethanolamine. Acyl-[acyl-carrier protein] + 2-Acyl-sn-glycero-3-phosphoethanolamine <=> Acyl-carrier protein + Phosphatidylethanolamine (R04864, EC 2.3.1.40). Catalysed by acyl-[acyl-carrier-protein]-phospholipid O-acyltransferase / long-chain-fatty-acid--[acyl-carrier-protein] ligase: KPNIH27_20880.
  CDP-diacylglycerol => Phosphatidate. CDP-diacylglycerol + H2O <=> CMP + Phosphatidate (R01797, EC 3.6.1.26). Catalysed by CDP-diacylglycerol pyrophosphatase: KPNIH27_24725.
  Phosphatidylglycerophosphate => Phosphatidylglycerol. Phosphatidylglycerophosphate + H2O <=> Phosphatidylglycerol + Orthophosphate (R02029, EC 3.1.3.27). Catalysed by phosphatidylglycerophosphatase A: KPNIH27_05425.

## Other genes on the map
  KPNIH27_00910: lysophospholipase L2 [K01048; EC 3.1.1.5]

## Modules complete in this genome
  Phosphatidylethanolamine (PE) biosynthesis, PA => PS => PE (M00093)
